bin17.mdl (vicru93/Community-scale-metabolic-modelling-in-AD): Cysteine and methionine metabolism
Organism: an organism or community that the file does not name
13 reactions and 39 genes.
The model file names no subsystems; reactions are grouped by the subsystem or pathway that their identifiers have in BiGG, VMH, KEGG or MetaCyc, so a group may be only a fragment of its pathway.

- Acetyl-CoA + L-Serine -> CoA + O-Acetyl-L-serine in the cytosol. acetyl-CoA:L-serine O-acetyltransferase (EC 2.3.1.30), encoded by bin17.fa_assembly.RAST.CDS.649_mRNA and bin17.fa_assembly.RAST.CDS.649.
- H2S + O-Acetyl-L-serine -> Acetate + L-Cysteine in the cytosol. O3-acetyl-L-serine:hydrogen-sulfide 2-amino-2-carboxyethyltransferase (EC 2.5.1.65, 2.5.1.47), encoded by bin17.fa_assembly.RAST.CDS.629_mRNA and bin17.fa_assembly.RAST.CDS.629 and bin17.fa_assembly.RAST.CDS.650 and bin17.fa_assembly.RAST.CDS.650_mRNA.
- 2-Oxoglutarate + L-Cysteine <-> L-Glutamate + Mercaptopyruvate in the cytosol. L-Cysteine:2-oxoglutarate aminotransferase (EC 2.6.1.1, 2.6.1.3), encoded by bin17.fa_assembly.RAST.CDS.802 and bin17.fa_assembly.RAST.CDS.1894 and bin17.fa_assembly.RAST.CDS.333_mRNA and bin17.fa_assembly.RAST.CDS.333.
- 2-Oxoglutarate + L-Cysteate <-> L-Glutamate + 3-Sulfopyruvate in the cytosol. L-Cysteate:2-oxoglutarate aminotransferase (EC 2.6.1.1), encoded by bin17.fa_assembly.RAST.CDS.802 and bin17.fa_assembly.RAST.CDS.1894 and bin17.fa_assembly.RAST.CDS.333_mRNA and bin17.fa_assembly.RAST.CDS.333.
- NAD + (2R)-3-Sulfolactate <-> NADH + H+ + 3-Sulfopyruvate in the cytosol. (R)-2-hydroxyacid:NAD+ oxidoreductase (EC 1.1.1.337, 1.1.1.272), encoded by bin17.fa_assembly.RAST.CDS.1431_mRNA and bin17.fa_assembly.RAST.CDS.1431.
- methylthioribose-1-phosphate <-> methylthioribulose-1-phosphate in the cytosol. 5-Methylthio-5-deoxy-D-ribose-1-phosphate ketol-isomerase (EC 5.3.1.23), encoded by bin17.fa_assembly.RAST.CDS.1399 and bin17.fa_assembly.RAST.CDS.1969_mRNA and bin17.fa_assembly.RAST.CDS.2217 and bin17.fa_assembly.RAST.CDS.1399_mRNA and bin17.fa_assembly.RAST.CDS.2217_mRNA and bin17.fa_assembly.RAST.CDS.1969.
- H2O + S-Adenosyl-homocysteine -> Homocysteine + Adenosine in the cytosol. S-Adenosyl-L-homocysteine hydrolase (EC 3.3.1.1), encoded by bin17.fa_assembly.RAST.CDS.1555 and bin17.fa_assembly.RAST.CDS.2219_mRNA and bin17.fa_assembly.RAST.CDS.2219 and bin17.fa_assembly.RAST.CDS.1555_mRNA.
- Homocysteine + 5-Methyltetrahydrofolate <-> L-Methionine + Tetrahydrofolate in the cytosol. 5-Methyltetrahydrofolate:L-homocysteine S-methyltransferase (EC 2.1.1.13), encoded by bin17.fa_assembly.RAST.CDS.1615 and bin17.fa_assembly.RAST.CDS.1615_mRNA.
- H2O + ATP + L-Methionine -> Phosphate + PPi + S-Adenosyl-L-methionine + H+ in the cytosol. ATP:L-methionine S-adenosyltransferase (EC 2.5.1.6), encoded by bin17.fa_assembly.RAST.CDS.2310_mRNA and bin17.fa_assembly.RAST.CDS.2309_mRNA and bin17.fa_assembly.RAST.CDS.429 and bin17.fa_assembly.RAST.CDS.1905_mRNA and bin17.fa_assembly.RAST.CDS.429_mRNA and bin17.fa_assembly.RAST.CDS.2310 and bin17.fa_assembly.RAST.CDS.2309 and bin17.fa_assembly.RAST.CDS.1905.
- S-Adenosyl-L-methionine + H+ -> CO2 + S-Adenosylmethioninamine in the cytosol. S-adenosyl-L-methionine carboxy-lyase [(5-deoxy-5-adenosyl)(3-aminopropyl)methylsulfonium-forming] (EC 4.1.1.50), encoded by bin17.fa_assembly.RAST.CDS.1567.
- Putrescine + S-Adenosylmethioninamine -> H+ + 5-Methylthioadenosine + Spermidine in the cytosol. S-Adenosylmethioninamine:putrescine 3-aminopropyltransferase (EC 2.5.1.16), encoded by bin17.fa_assembly.RAST.CDS.1002_mRNA and bin17.fa_assembly.RAST.CDS.1002.
- H2O + L-Methionine + trdox <-> L-Methionine S-oxide + trdrd in the cytosol. L-methionine:oxidized-thioredoxin S-oxidoreductase (EC 1.8.4.13, 1.8.4.14), encoded by bin17.fa_assembly.RAST.CDS.1332_mRNA and bin17.fa_assembly.RAST.CDS.1332.
- Succinyl-CoA + L-Homoserine -> CoA + O-Succinyl-L-homoserine in the cytosol. Succinyl-CoA:L-homoserine O-succinyltransferase (EC 2.3.1.46), encoded by bin17.fa_assembly.RAST.CDS.1524 and bin17.fa_assembly.RAST.CDS.1524_mRNA.